Lactobacillus plantarum strain Nizo2259 (Tjmoutinho/Lactobacillus): superpathway of chorismate metabolism
Organism: Lactiplantibacillus plantarum
3 reactions and 2 genes.
The model file names no subsystems; reactions are grouped by the subsystem or pathway that their identifiers have in BiGG, VMH, KEGG or MetaCyc, so a group may be only a fragment of its pathway.

1. GTP 7,8-8,9-dihydrolase (rxn00299_c), EC 3.5.4.16
   H2O + GTP -> Formate + H+ + 7,8-Dihydroneopterin 3'-triphosphate  (cytosol)
   Genes: 1590_._234_._peg_._2498 or 1590_._234_._peg_._1710

2. 1,4-dihydroxy-2-naphthoate octaprenyltransferase (rxn08333_c), EC 2.5.1.74
   1-4-Dihydroxy-2-naphthoate + Farnesylfarnesylgeraniol -> CO2 + PPi + 2-Demethylmenaquinol 8  (cytosol)

3. S-adenosylmethione:2-demthylmenaquinole methyltransferase (menaquinone 8) (rxn08130_c), EC 2.1.1.163
   S-Adenosyl-L-methionine + 2-Demethylmenaquinol 8 -> S-Adenosyl-homocysteine + H+ + Menaquinol 8  (cytosol)